One subsystem of Vibrionaceae_NWS_MAG_00017__testmultiplegenomes_RAST_fbamodel_SEED_model (TheMEMOLab/SalmonMicrobialGenomeAtlas_SMGA), a genome-scale metabolic model of an organism or community that the file does not name: 11 reactions and 11 genes.
The model file names no subsystems; reactions are grouped by the subsystem or pathway that their identifiers have in BiGG, VMH, KEGG or MetaCyc, so a group may be only a fragment of its pathway.

reaction | equation | compartment | EC | gene rule | PMID
1-Deoxy-D-xylulose-5-phosphate isomeroreductase | NADP + 2-C-methyl-D-erythritol4-phosphate <-> NADPH + H+ + 1-deoxy-D-xylulose5-phosphate | cytosol_0 | 1.1.1.267 | Vibrionaceae_NWS_MAG_00017__testmultiplegenomes.RAST.CDS.2112 | -
1-hydroxy-2-methyl-2-(E)-butenyl 4-diphosphate reductase (dmpp) | NADH + H+ + 1-Hydroxy-2-methyl-2-butenyl 4-diphosphate -> H2O + NAD + DMAPP | cytosol_0 | 1.17.1.2 | Vibrionaceae_NWS_MAG_00017__testmultiplegenomes.RAST.CDS.3273 | -
Isopentenyl-diphosphate delta3-delta2-isomerase | Isopentenyldiphosphate <-> DMAPP | cytosol_0 | 5.3.3.2 | Vibrionaceae_NWS_MAG_00017__testmultiplegenomes.RAST.CDS.1484 or Vibrionaceae_NWS_MAG_00017__testmultiplegenomes.RAST.CDS.1688 or Vibrionaceae_NWS_MAG_00017__testmultiplegenomes.RAST.CDS.92 | -
Dimethylallyl-diphosphate:isopentenyl-diphosphate | Isopentenyldiphosphate + DMAPP -> PPi + H+ + Geranyldiphosphate | cytosol_0 | 2.5.1.1 | Vibrionaceae_NWS_MAG_00017__testmultiplegenomes.RAST.CDS.1602 | -
Geranyl-diphosphate:isopentenyl-diphosphate geranyltrans-transferase | Isopentenyldiphosphate + Geranyldiphosphate -> PPi + H+ + Farnesyldiphosphate | cytosol_0 | 2.5.1.10 | Vibrionaceae_NWS_MAG_00017__testmultiplegenomes.RAST.CDS.1602 or Vibrionaceae_NWS_MAG_00017__testmultiplegenomes.RAST.CDS.2370 | -
(2E,6E)-farnesyl-diphosphate:isopentenyl-diphosphate farnesyltranstransferase (adding 4 isopentenyl units) | Farnesyldiphosphate + 4 Isopentenyldiphosphate -> all-trans-Heptaprenyl diphosphate + 4 H+ + 4 PPi | cytosol_0 | 2.5.1.30 | unknown gene | -
CTP: 2-C-Methyl-D-erythritol 4-phosphate cytidylyltransferase | CTP + 2-C-methyl-D-erythritol4-phosphate -> PPi + 4--cytidine5-diphospho-2-C-methyl-D-erythritol | cytosol_0 | 2.7.7.60 | Vibrionaceae_NWS_MAG_00017__testmultiplegenomes.RAST.CDS.1868 | -
ATP 4 Cytidine 5 diphospho 2 C methyl D erythritol 2 phosphotransferase | ATP + 4--cytidine5-diphospho-2-C-methyl-D-erythritol -> ADP + H+ + 2-phospho-4--cytidine5-diphospho-2-C-methyl-D-erythritol | cytosol_0 | 2.7.1.148 | Vibrionaceae_NWS_MAG_00017__testmultiplegenomes.RAST.CDS.2246 | -
2 Phospho 4 cytidine 5 diphospho 2 C methyl D erythritol CMP lyase cyclizing | 2-phospho-4--cytidine5-diphospho-2-C-methyl-D-erythritol <-> CMP + 2-C-methyl-D-erythritol2-4-cyclodiphosphate | cytosol_0 | 4.6.1.12 | Vibrionaceae_NWS_MAG_00017__testmultiplegenomes.RAST.CDS.1729 or Vibrionaceae_NWS_MAG_00017__testmultiplegenomes.RAST.CDS.1867 | -
isopentenyl-diphosphate:NAD(P)+ oxidoreductase | NADPH + H+ + 1-Hydroxy-2-methyl-2-butenyl 4-diphosphate -> H2O + NADP + Isopentenyldiphosphate | cytosol_0 | 1.17.1.2 | Vibrionaceae_NWS_MAG_00017__testmultiplegenomes.RAST.CDS.3273 | -
2E 6E farnesyl diphosphate isopentenyl diphosphate cistransferase adding 8 isopentenyl units | trans,trans,cis-Geranylgeranyl diphosphate + 7 Isopentenyldiphosphate -> 7 PPi + Bactoprenyl diphosphate + 7 H+ | cytosol_0 | 2.5.1.31 | unknown gene | -

Subsystem: Terpenoid backbone biosynthesis